One subsystem of coreModel_gimme (diCenzo-GC/Tn-Core), a genome-scale metabolic model of an organism or community that the file does not name: 5 reactions and 2 genes.
The model file names no subsystems; reactions are grouped by the subsystem or pathway that their identifiers have in BiGG, VMH, KEGG or MetaCyc, so a group may be only a fragment of its pathway.

reaction | equation | compartment | EC | gene rule | PMID
L-Leucine:2-oxoglutarate aminotransferase | 2-Oxoglutarate + L-Leucine ⇌ L-Glutamate + 4MOP | cytosol | 2.6.1.42, 2.6.1.6, 2.6.1.67 | smc02896 | -
L-Isoleucine:2-oxoglutarate aminotransferase | 2-Oxoglutarate + L-Isoleucine ⇌ L-Glutamate + 3MOP | cytosol | 2.6.1.42 | smc02896 | -
L-Valine:2-oxoglutarate aminotransferase | L-Valine + 2-Oxoglutarate ⇌ 3-Methyl-2-oxobutanoate + L-Glutamate | cytosol | 2.6.1.42, 2.6.1.6 | smc02896 | -
L-Alanine:3-oxopropanoate aminotransferase | L-Alanine + 3-Oxo-2-methylpropanoate ⇌ Pyruvate + L-3-Amino-isobutyrate | cytosol | 2.6.1.18 | smc01534 | -
L-Alanine:3-oxopropanoate aminotransferase | L-Alanine + 3-Oxo-2-methylpropanoate ⇌ Pyruvate + 3-Aminoisobutanoate | cytosol | 2.6.1.18 | smc01534 | -

Subsystem: Valine, leucine and isoleucine degradation